Nitrotoluene degradation in Legionella pneumophila subsp. pneumophila str. Thunder Bay
Subsystem of 1199191.3 (emmamglass/PATHGENN), a genome-scale metabolic model of Legionella pneumophila subsp. pneumophila str. Thunder Bay. It holds 4 reactions and 2 genes.
The model file names no subsystems; reactions are grouped by the subsystem or pathway that their identifiers have in BiGG, VMH, KEGG or MetaCyc, so a group may be only a fragment of its pathway.
Identifiers like lpu:LPE509_00301 are KEGG genes, often of other species, which seem to stand in for this genome's matching genes.

1. rxn07804 (rxn07804_c), EC 1.-.-.-
   Trinitrotoluene + 2 NADPH + 2 H+ <=> 4-Hydroxylamino-2,6-dinitrotoluene + H2O + 2 NADP  (cytosol)
   Genes: lpu:LPE509_00301

2. rxn07807 (rxn07807_c), EC 1.-.-.-
   2 NADH + 2 H+ + Trinitrotoluene <=> H2O + 2 NAD + 4-Hydroxylamino-2,6-dinitrotoluene  (cytosol)
   Genes: lpu:LPE509_00301

3. rxn07832 (rxn07832_c), EC 1.-.-.-
   2 NADH + 2 H+ + Trinitrotoluene <=> 2-Hydroxylamino-4,6-dinitrotoluene + H2O + 2 NAD  (cytosol)
   Genes: lpu:LPE509_00301

4. acetyl-CoA:2,4-diamino-6-nitrotoluene N-acetyltransferase (rxn07826_c), EC 2.3.1.5
   2,4-Diamino-6-nitrotoluene + Acetyl-CoA => 4-Acetamido-2-amino-6-nitrotoluene + CoA  (cytosol)
   Genes: mhib:MHIB_33190